2702.482 (emmamglass/bacterialvaginosis_interactions): Galactose metabolism
Organism: Gardnerella vaginalis
4 reactions and 6 genes.
The model file names no subsystems; reactions are grouped by the subsystem or pathway that their identifiers have in BiGG, VMH, KEGG or MetaCyc, so a group may be only a fragment of its pathway.
Identifiers like gva:HMPREF0424_1332 are KEGG genes, often of other species, which seem to stand in for this genome's matching genes.

reaction | equation | compartment | EC | gene rule | PMID
Sucrose Alpha-Glucohydrolase | Sucrose + H2O ⇌ D-Fructose + ALPHA-D-GLUCOSE | cytosol | 3.2.1.10, 3.2.1.20, 3.2.1.26 | gva:HMPREF0424_1332 or gwc:GWCH70_0704 | -
Lactose galactohydrolase | beta-Lactose + H2O ⇌ beta D-Galactose + ALPHA-D-GLUCOSE | cytosol | 3.2.1.108 | bbf:BBB_0459 | -
4-epimerase | UDP-glucose ⇌ UDP-galactose | cytosol | 5.1.3.2 | gva:HMPREF0424_1119 | -
UDP-D-galactopyranose furanomutase | UDP-galactose ⇌ UDP-D-galacto-1,4-furanose | cytosol | 5.4.99.9 | lacy:A4V08_23345 or gva:HMPREF0424_1179 | -

Genes: lacy:A4V08_23345, gva:HMPREF0424_1179, gva:HMPREF0424_1332, gwc:GWCH70_0704, gva:HMPREF0424_1119, bbf:BBB_0459